Reactions with no subsystem in Actinomyces odontolyticus ATCC 17982
Subsystem of AGORA 1.03 Actinomyces odontolyticus ATCC 17982, a genome-scale metabolic model of Actinomyces odontolyticus ATCC 17982. It holds 10 reactions and 31 genes.

1. ATP synthase (four protons for one ATP)
   ADP [cytosol] + 4 H+ [extracellular space] + phosphate [cytosol] => ATP [cytosol] + H2O [cytosol] + 3 H+ [cytosol]
   Genes: 411466.7.peg.1632 and 411466.7.peg.1633 and 411466.7.peg.1634 and 411466.7.peg.1635 and 411466.7.peg.1636 and 411466.7.peg.1637 and 411466.7.peg.1638 and 411466.7.peg.1639

2. cytochrome oxidase bd (ubiquinol-8: 2 protons)
   2 H+ [cytosol] + 0.5 O2 [cytosol] + Ubiquinol-8 [cytosol] => H2O [cytosol] + 2 H+ [extracellular space] + Ubiquinone-8 [cytosol]
   Genes: (411466.7.peg.1378 and 411466.7.peg.1379 and 411466.7.peg.1380 and 411466.7.peg.1381 and 411466.7.peg.1746) or 411466.7.peg.261

3. ferredoxin oxidoreductase
   Reduced ferredoxin + NADP+ <=> Oxidized ferredoxin + H+ + NADPH  (cytosol)
   Genes: 411466.7.peg.1044

4. hydrogenase (ubiquinone-8: 2 protons)
   Hydrogen [cytosol] + 2 H+ [cytosol] + Ubiquinone-8 [cytosol] => 2 H+ [extracellular space] + Ubiquinol-8 [cytosol]
   Genes: 411466.7.peg.1378

5. NADH dehydrogenase (ubiquinone-8 )
   H+ + NADH + Ubiquinone-8 => NAD+ + Ubiquinol-8  (cytosol)
   Genes: 411466.7.peg.1511

6. NADH dehydrogenase (ubiquinone-8 & 3.5 protons), EC 1.6.5.3
   4.5 H+ [cytosol] + NADH [cytosol] + Ubiquinone-8 [cytosol] => 3.5 H+ [extracellular space] + NAD+ [cytosol] + Ubiquinol-8 [cytosol]
   Genes: 411466.7.peg.1028 and 411466.7.peg.1029 and 411466.7.peg.1030 and 411466.7.peg.1031 and 411466.7.peg.1032 and 411466.7.peg.1033 and 411466.7.peg.1034 and 411466.7.peg.1035 and 411466.7.peg.1036 and 411466.7.peg.1037 and 411466.7.peg.1038 and 411466.7.peg.1039 and 411466.7.peg.1040 and 411466.7.peg.1041 and 411466.7.peg.1042

7. NADH dehydrogenase (demethylmenaquinone-8 & 0 protons)
   2-Demethylmenaquinone 8 + H+ + NADH => 2-Demethylmenaquinol 8 + NAD+  (cytosol)
   Genes: 411466.7.peg.1511

8. biomass525
   0.0078094 acyl carrier protein + 0.092476 Peptidoglycan polymer (n subunits) + 0.50006 L-alanine + 0.0078094 S-Adenosyl-L-methionine + 0.28827 L-argininium(1+) + 0.23468 L-asparagine + 0.23468 L-aspartate(1-) + 40.1701 ATP + 0.0078094 calcium(2+) + 0.0078094 Chloride + 0.0078094 CoA + 0.0078094 Co2+ + 0.12988 CTP + 0.0078094 Cu2+ + 0.08898 L-cysteine + 0.011747 dATP + 0.011747 dCTP + 0.011747 dGTP + DNA replication + 0.011747 dTTP + 0.0078094 FAD + 0.0078094 Fe2+ + 0.0078094 Fe3+ + 0.25601 L-glutamine + 0.25601 L-glutamate(1-) + 0.5958 Glycine + 0.2091 GTP + 34.7965 H2O + 0.092623 L-histidine + 0.28255 L-isoleucine + 0.0078094 potassium + 0.43866 L-leucine + 0.33355 L-lysinium(1+) + 0.14934 L-methionine + 0.0078094 magnesium + 0.0078094 Mn2+ + 0.0078094 NAD+ + 0.0078094 NADP+ + 0.18056 L-phenylalanine + 0.21543 L-proline + Protein biosynthesis + 0.0078094 Pyridoxal 5-phosphate + 0.0078094 Riboflavin + RNA transcription + 0.2097 L-serine + 0.0078094 sulfate + 0.24665 L-threonine + 0.055157 L-tryptophan + 0.13425 L-tyrosine + 0.092476 Undecaprenyl diphosphate + 0.14027 UTP + 0.4116 L-valine + 0.0078094 Zinc => 0.092476 Peptidoglycan polymer (n-1 subunits) + 40 ADP + 0.0078094 apoprotein + Produced biomass + 40 H+ + 39.9922 phosphate + 0.6024 Diphosphate  (cytosol)

9. cytochrome oxidase bd (menaquinol-8: 2 protons)
   2 H+ [cytosol] + Menaquinol 8 [cytosol] + 0.5 O2 [cytosol] => H2O [cytosol] + 2 H+ [extracellular space] + Menaquinone 8 [cytosol]
   Genes: (411466.7.peg.1378 and 411466.7.peg.1379) or 411466.7.peg.261

10. NADH dehydrogenase (menaquinone-8 & 0 protons)
   H+ + Menaquinone 8 + NADH => Menaquinol 8 + NAD+  (cytosol)
   Genes: 411466.7.peg.1511